UTI89 (PaulineGHG/aucomana): vanchrobactin biosynthesis
Organism: an organism or community that the file does not name
4 reactions and 5 genes.

reaction | equation | compartment | EC | gene rule | PMID
enterobactin synthetase component F | ATP + 2,3-dihydroxybenzoate + H+ -> (2,3-dihydroxybenzoyl)adenylate + diphosphate | cytosol | - | (UTI89_C0588) or (UTI89_C0596) or (UTI89_C2187) or (UTI89_C0597) or (UTI89_C0583) | -
RXN-19446 | an aryl-carrier protein + (2,3-dihydroxybenzoyl)adenylate -> a 2,3-dihydroxybenzoyl-[aryl-carrier protein] + AMP + H+ | cytosol | - | UTI89_C0596 | -
enterobactin synthetase component F | L-serine + ATP + H+ -> (L-seryl)adenylate + diphosphate | cytosol | - | (UTI89_C0588) or (UTI89_C0596) or (UTI89_C2187) or (UTI89_C0597) or (UTI89_C0583) | -
RXN-16905 | a holo-[L-seryl-carrier protein] + (L-seryl)adenylate -> an L-seryl-[L-seryl-carrier protein] + AMP + H+ | cytosol | - | UTI89_C0588 | -